Vitamin B2 metabolism in an organism or community that the file does not name
Subsystem of Mycoplasmoidaceae_MAG_02_testmultiplegenomes (TheMEMOLab/SalmonMicrobialGenomeAtlas_SMGA), a genome-scale metabolic model of an organism or community that the file does not name. It holds 3 reactions and 2 genes.

1. GTP diphosphokinase, EC 2.7.6.5
   ATP + GTP => AMP + Guanosine 3-diphosphate 5-triphosphate + proton  (cytosol)
   Genes: Mycoplasmoidaceae_MAG_02__testmultiplegenomes.RAST.CDS.389

2. Riboflavin Kinase, EC 2.7.1.26
   ATP + Riboflavin => ADP + FMN + proton  (cytosol)
   Genes: Mycoplasmoidaceae_MAG_02__testmultiplegenomes.RAST.CDS.695

3. FMN Adenylyltransferase, EC 2.7.7.2
   ATP + FMN + proton => Flavin adenine dinucleotide oxidized + Diphosphate  (cytosol)
   Genes: Mycoplasmoidaceae_MAG_02__testmultiplegenomes.RAST.CDS.695